# De Novo Triacylglycerol Biosynthesis TG(10:0/i-21:0/i-14:0) (SMP0159029)

Organism: Bos taurus
Category: Metabolite Pathway / Metabolic
Propagated by homology from SMP0032342

## Summary
A triglyceride (TG, triacylglycerol, TAG, or triacylglyceride) is an ester derived from glycerol and three fatty acids. Triglycerides are the main constituents of body fat in humans and other animals, as well as vegetable fat. They are also present in the blood to enable the bidirectional transference of adipose fat and blood glucose from the liver, and are a major component of human skin oils. (Wikipedia) De novo biosynthesis of triglycerides is also known as the phosphatidic acid pathway, and it is mainly associated with the liver and adipose tissue. All membrane-localized enzymes are coloured dark green in the image. First, dihydroxyacetone phosphate (or glycerone phosphate) from glycolysis is used by the cytosolic enzyme glycerol-3-phosphate dehydrogenase [NAD(+)] to synthesize sn-glycerol 3-phosphate. Second, the mitochondrial outer membrane enzyme glycerol-3-phosphate acyltransferase esterifies an acyl-group to the sn-1 position of sn-glycerol 3-phosphate to form 1-acyl-sn-glycerol 3-phosphate (lysophosphatidic acid or LPA). The next three steps are localized to the endoplasmic reticulum membrane. The enzyme 1-acyl-sn-glycerol-3-phosphate acyltransferase converts LPA into phosphatidic acid (1,2-diacyl-sn-glycerol 3-phosphate) by esterifying an acyl-group to the sn-2 position of the glycerol backbone. Next, magnesium-dependent phosphatidate phosphatase catalyzes the conversion of phosphatidic acid into diacylglycerol. Last, the enzyme diacylglycerol O-acyltransferase synthesizes triacylglycerol from diacylglycerol and a fatty acyl-CoA.

## Reactions among these elements
1. Dihydroxyacetone phosphate + NADH => Glycerol 3-phosphate + NAD; enzyme: Glycerol-3-phosphate dehydrogenase [NAD(+)], cytoplasmic (GPD1)
2. Decanoyl-CoA + Glycerol 3-phosphate => Coenzyme A + LysoPA(10:0/0:0); enzyme: Glycerol-3-phosphate acyltransferase (GNPAT), glycerol-3-phosphate acyltransferase
3. LysoPA(10:0/0:0) + Isoheneicosanoyl-CoA => Coenzyme A + PA(10:0/i-21:0); enzyme: 1-Acyl-sn-glycerol-3-phosphate acyltransferase (AGPAT1)
4. PA(10:0/i-21:0) + Water => DG(10:0/i-21:0/0:0) + Phosphate; enzyme: Phosphatidate phosphatase
5. DG(10:0/i-21:0/0:0) + Isotetradecanoyl-CoA => TG(10:0/i-21:0/i-14:0) + Coenzyme A; enzyme: Diacylglycerol O-acyltransferase

## Proteins
Glycerol-3-phosphate dehydrogenase [NAD(+)], cytoplasmic (GPD1, Q5EA88)

## Metabolites
Coenzyme A; Decanoyl-CoA; DG(10:0/i-21:0/0:0); Dihydroxyacetone phosphate; Glycerol 3-phosphate; Hydrogen Ion; Isoheneicosanoyl-CoA; Isotetradecanoyl-CoA; LysoPA(10:0/0:0); NAD; NADH; PA(10:0/i-21:0); Phosphate; TG(10:0/i-21:0/i-14:0); Water

## References
PMID 16305752, PMID 16276094, PMID 11860120, PMID 19393038, PMID 11827942, PMID 12077321